One subsystem of BL7 (wtscott31/megasphaera-mjr8396c-gem), a genome-scale metabolic model of an organism or community that the file does not name: 7 reactions and 5 genes.

1. L-Cysteine hydrogen-sulfide-lyase (deaminating; pyruvate-forming), EC 4.4.1.1, 4.4.1.28
   H2O + L-Cysteine => H+ + Pyruvate + NH3 + H2S  (cytosol)
   Genes: APHX01000002_1_17 or APHX01000010_1_4 or APHX01000023_1_23 or APHX01000023_1_46 or APHX01000078_1_12

2. L-Cystine L-Cysteine-lyase (deaminating), EC 4.4.1.1, 4.4.1.28
   H2O + L-Cystine <=> Pyruvate + NH3 + Thiocysteine  (cytosol)
   Genes: APHX01000002_1_17 or APHX01000010_1_4 or APHX01000023_1_23 or APHX01000023_1_46 or APHX01000078_1_12

3. Cystathionine L-homocysteine-lyase (deaminating), EC 4.4.1.13
   H2O + Cystathionine => Pyruvate + NH3 + Homocysteine  (cytosol)
   Genes: APHX01000002_1_17 or APHX01000010_1_4 or APHX01000023_1_46

4. Selenocystathionine L-homocysteine-lyase (deaminating), EC 4.4.1.13
   H2O + Selenocystathionine => Pyruvate + NH3 + Selenohomocysteine  (cytosol)
   Genes: APHX01000002_1_17 or APHX01000010_1_4 or APHX01000023_1_46

5. S-Alkyl-L-cysteine alkylthiol-lyase (deaminating), EC 4.4.1.13
   H2O + H+ + S-Alkyl-L-cysteine => Pyruvate + NH3 + Alkyl thiol  (cytosol)
   Genes: APHX01000002_1_17 or APHX01000010_1_4 or APHX01000023_1_46

6. RS-CH2-CH(NH3+)COO- thiol-lyase (deaminating), EC 4.4.1.13
   H2O + H+ + S-Aryl-L-cysteine => Pyruvate + NH3 + RSH  (cytosol)
   Genes: APHX01000002_1_17 or APHX01000010_1_4 or APHX01000023_1_46

7. L-cystathionine L-homocysteine-lyase (deaminating; pyruvate-forming), EC 4.4.1.13
   H2O + (2R)-2-azaniumyl-4-{[(2R)-2-azaniumyl-2-carboxylatoethyl]sulfanyl}butanoate => Pyruvate + NH3 + Homocysteine  (cytosol)
   Genes: APHX01000002_1_17 or APHX01000010_1_4 or APHX01000023_1_46

Genes: APHX01000002_1_17, APHX01000010_1_4, APHX01000023_1_23, APHX01000023_1_46, APHX01000078_1_12

Subsystem: S-(6-hydroxy-4-methylhexan-4-yl)-L-cysteinylglycine degradation